Alternate Carbon and Nitrogen source, Nucleotide Metabolism in an organism or community that the file does not name
Subsystem of SRR9220722.asm1 (Gibbons-Lab/2021_microbiome_course_data), a genome-scale metabolic model of an organism or community that the file does not name. It holds 5 reactions and 2 genes.
The model file names no subsystems; reactions are grouped by the subsystem or pathway that their identifiers have in BiGG, VMH, KEGG or MetaCyc, so a group may be only a fragment of its pathway.

1. Beta ureidopropionase (BUP)
   3-Ureidoisobutyrate + H2O + 2 H+ → L-3-Amino-isobutanoate + CO2 + Ammonium  (cytosol)

2. Urate oxidase (URO_c), EC 1.7.3.3
   H2O + O2 + Urate → 5-Hydroxyisourate + Hydrogen peroxide + H+  (cytosol)
   Genes: k141_135_5

3. Hydroxyisourate hydrolase (HIUH_c), EC 3.5.2.17
   5-Hydroxyisourate + H2O ⇌ 5-Hydroxy-2-oxo-4-ureido-2,5-dihydro-1H-imidazole-5-carboxylate  (cytosol)
   Genes: k141_166_352

4. 2 oxo 4 hydroxy 4 carboxy 5 ureidoimidazoline decarboxylase  alltn R producing (OHCUDC2)
   5-Hydroxy-2-oxo-4-ureido-2,5-dihydro-1H-imidazole-5-carboxylate + H+ → Allantoin + CO2  (cytosol)
   Genes: none (spontaneous)

5. Allantoin racemase (ALLTNRA)
   Allantoin (alltn__R_c) ⇌ Allantoin (alltn_c)  (cytosol)